AGORA2 Staphylococcus aureus M0663: Peptide metabolism
Organism: Staphylococcus aureus M0663
18 reactions and 3 genes.

1. Hydrolysis of L-alanyl-L-aspartate, EC 3.4.11.23
   L-alanyl-L-aspartate + Water ⇌ L-alanine + L-aspartate  (cytosol)
   Genes: B459_RS17110 or B459_RS12030 or B459_RS15225

2. Hydrolysis of L-alanyl-L-glutamine, EC 3.4.11.23
   L-alanyl-L-glutamine + Water ⇌ L-alanine + L-glutamine  (cytosol)
   Genes: B459_RS17110 or B459_RS12030 or B459_RS15225

3. Hydrolysis of L-alanyl-L-glutamate, EC 3.4.11.23
   L-alanyl-L-glutamate + Water ⇌ L-alanine + L-glutamate  (cytosol)
   Genes: B459_RS17110 or B459_RS12030 or B459_RS15225

4. Hydrolysis of L-alanylglycine, EC 3.4.11.23
   L-alanylglycine + Water ⇌ L-alanine + Glycine  (cytosol)
   Genes: B459_RS17110 or B459_RS12030 or B459_RS15225

5. Hydrolysis of L-alanyl-L-histidine, EC 3.4.11.23
   L-alanyl-L-histidine + Water ⇌ L-alanine + L-histidine  (cytosol)
   Genes: B459_RS17110 or B459_RS12030 or B459_RS15225

6. Hydrolysis of L-alanyl-L-leucine, EC 3.4.11.23
   L-alanyl-L-leucine + Water ⇌ L-alanine + L-leucine  (cytosol)
   Genes: B459_RS17110 or B459_RS12030 or B459_RS15225

7. Hydrolysis of L-alanyl-L-threonine, EC 3.4.11.23
   L-alanyl-L-threonine + Water ⇌ L-alanine + L-threonine  (cytosol)
   Genes: B459_RS17110 or B459_RS12030 or B459_RS15225

8. Hydrolysis of L-methionyl-L-alanine, EC 3.4.11.23
   Water + L-methionyl-L-alanine ⇌ L-alanine + L-methionine  (cytosol)
   Genes: B459_RS17110 or B459_RS12030 or B459_RS15225

9. Hydrolysis of Glycyl-L-methionine, EC 3.4.11.23
   Glycyl-L-methionine + Water ⇌ Glycine + L-methionine  (cytosol)
   Genes: B459_RS17110 or B459_RS12030 or B459_RS15225

10. Hydrolysis of Glycyl-L-asparagine, EC 3.4.11.23
   Glycyl-L-asparagine + Water ⇌ L-asparagine + Glycine  (cytosol)
   Genes: B459_RS17110 or B459_RS12030 or B459_RS15225

11. Hydrolysis of Glycyl-L-aspartate, EC 3.4.11.23
   Glycyl-L-aspartate + Water ⇌ L-aspartate + Glycine  (cytosol)
   Genes: B459_RS17110 or B459_RS12030 or B459_RS15225

12. Hydrolysis of Glycyl-L-glutamine, EC 3.4.11.23
   Glycyl-L-glutamine + Water ⇌ L-glutamine + Glycine  (cytosol)
   Genes: B459_RS17110 or B459_RS12030 or B459_RS15225

13. Hydrolysis of Glycyl-L-glutamate, EC 3.4.11.23
   Glycyl-L-glutamate + Water ⇌ L-glutamate + Glycine  (cytosol)
   Genes: B459_RS17110 or B459_RS12030 or B459_RS15225

14. Hydrolysis of Glycylleucine, EC 3.4.11.2
   Glycylleucine + Water ⇌ Glycine + L-leucine  (cytosol)
   Genes: B459_RS17110 or B459_RS12030 or B459_RS15225

15. Hydrolysis of Glycylphenylalanine, EC 3.4.11.2
   Glycylphenylalanine + Water ⇌ Glycine + L-phenylalanine  (cytosol)
   Genes: B459_RS17110 or B459_RS12030 or B459_RS15225

16. Hydrolysis of Prolylglycine, EC 3.4.13.18
   Glycylproline + Water ⇌ Glycine + L-proline  (cytosol)
   Genes: B459_RS17110 or B459_RS12030 or B459_RS15225

17. Hydrolysis of Glycyl-L-tyrosine, EC 3.4.11.23
   Glycyl-L-tyrosine + Water ⇌ Glycine + L-tyrosine  (cytosol)
   Genes: B459_RS17110 or B459_RS12030 or B459_RS15225

18. Gly-Cys aminopeptidase
   Gly-Cys + Water → L-cysteine + Glycine  (cytosol)
   Genes: B459_RS17110 or B459_RS12030 or B459_RS15225

Genes: B459_RS17110, B459_RS12030, B459_RS15225